PS_utrecht_gapfilled_RCH2-D-Mannitol (NJPBioInfoProjects/bf768_final_project_psimiae_database): Alanine, aspartate and glutamate metabolism
Organism: an organism or community that the file does not name
7 reactions.
The model file names no subsystems; reactions are grouped by the subsystem or pathway that their identifiers have in BiGG, VMH, KEGG or MetaCyc, so a group may be only a fragment of its pathway.

1. L-Aspartate ammonia-lyase (rxn00347_c0), EC 4.3.1.1, 3.5.1.38
   Fumarate + NH3 -> L-Aspartate  (cytosol)

2. L-Alanine:NAD+ oxidoreductase (deaminating) (rxn00278_c0), EC 1.4.1.1
   H+ + NH3 + NADH + Pyruvate -> L-Alanine + NAD + H2O  (cytosol)

3. L-Glutamate:NAD+ oxidoreductase (deaminating) (rxn00182_c0), EC 1.4.1.2, 1.4.1.4, 1.4.1.3
   H+ + 2-Oxoglutarate + NADH + NH3 -> L-Glutamate + NAD + H2O  (cytosol)

4. (S)-1-pyrroline-5-carboxylate:NAD+ oxidoreductase (rxn00503_c0), EC 1.5.1.12
   L-Glutamate + NADH + H+ -> 2 H2O + NAD + 1-Pyrroline-5-carboxylate  (cytosol)

5. L-Aspartate:2-oxoglutarate aminotransferase (rxn00260_c0), EC 2.6.1.1
   L-Glutamate + Oxaloacetate -> 2-Oxoglutarate + L-Aspartate  (cytosol)

6. L-glutamate:NAD+ oxidoreductase (transaminating) (rxn00069_c0), EC 1.4.1.14
   H+ + NADH + 2-Oxoglutarate + L-Glutamine -> NAD + 2 L-Glutamate  (cytosol)

7. L-Glutamate:NADP+ oxidoreductase (deaminating) (rxn00184_c0), EC 1.4.1.4, 1.4.1.3
   NADP + H2O + L-Glutamate -> 2-Oxoglutarate + H+ + NADPH + NH3  (cytosol)